One subsystem of reconC (resendislab/Modeling_Heterogeneity_Cancer_Metabolism_MICOM), a genome-scale metabolic model of Homo sapiens: 4 reactions and 3 genes.

- ATP(4-) + riboflavin → ADP(3-) + H+ + FMN(3-) in the cytoplasm. riboflavin kinase (EC 2.7.1.26), encoded by RFK [HGNC:30324].
- ATP(4-) + H+ + FMN(3-) → diphosphate(3-) + FAD in the cytoplasm. FMN adenylyltransferase (EC 2.7.7.2), encoded by FLAD1 [HGNC:24671]. PMID 16643857, 17049878.
- H+ + NADH(2-) + FAD ⇌ NAD(1-) + FADH2(2-) in the cytoplasm. RE3347 (EC 1.5.1.29), no gene assigned. PMID 10620517.
- H2O + FAD → 2 H+ + AMP(2-) + FMN(3-) in the extracellular space. FAD diphosphatase (EC 3.6.1.18, 3.6.1.9), encoded by ENPP1 [HGNC:3356].

Genes: FLAD1, RFK, ENPP1

Subsystem: Vitamin B2 metabolism